Cardiolipin Biosynthesis CL(11:0/a-13:0/a-15:0/a-15:0) (SMP0260283)

Organism: Mus musculus
Category: Metabolite Pathway / Metabolic

Description:
Cardiolipin (CL) is an important component of the inner mitochondrial membrane where it constitutes about 20% of the total lipid composition. It is essential for the optimal function of numerous enzymes that are involved in mitochondrial energy metabolism (Wikipedia). Cardiolipin biosynthesis occurs mainly in the mitochondria, but there also exists an alternative synthesis route for CDP-diacylglycerol that takes place in the endoplasmic reticulum. This second route may supplement this pathway. All membrane-localized enzymes are coloured dark green in the image. First, dihydroxyacetone phosphate (or glycerone phosphate) from glycolysis is used by the cytosolic enzyme glycerol-3-phosphate dehydrogenase [NAD(+)] to synthesize sn-glycerol 3-phosphate. Second, the mitochondrial outer membrane enzyme glycerol-3-phosphate acyltransferase esterifies an acyl-group to the sn-1 position of sn-glycerol 3-phosphate to form 1-acyl-sn-glycerol 3-phosphate (lysophosphatidic acid or LPA). Third, the enzyme 1-acyl-sn-glycerol-3-phosphate acyltransferase converts LPA into phosphatidic acid (PA or 1,2-diacyl-sn-glycerol 3-phosphate) by esterifying an acyl-group to the sn-2 position of the glycerol backbone. PA is then transferred to the inner mitochondrial membrane to continue cardiolipin synthesis. Fourth, magnesium-dependent phosphatidate cytidylyltransferase catalyzes the conversion of PA into CDP-diacylglycerol. Fifth, CDP-diacylglycerol--glycerol-3-phosphate 3-phosphatidyltransferase synthesizes phosphatidylglycerophosphate (PGP). Sixth, phosphatidylglycerophosphatase and protein-tyrosine phosphatase dephosphorylates PGP to form phosphatidylglycerol (PG). Last, cardiolipin synthase catalyzes the synthesis of cardiolipin by transferring a phosphatidyl group from a second CDP-diacylglycerol to PG. It requires a divalent metal cation cofactor.

Proteins:
Glycerol-3-phosphate dehydrogenase [NAD(+)], cytoplasmic (Gpd1, P13707); Glycerol-3-phosphate dehydrogenase [NAD(+)], cytoplasmic (Gpd1, Q5DTS5); 1-Acyl-sn-glycerol-3-phosphate acyltransferase epsilon (Agpat5, Q9D1E8); 1-acyl-sn-glycerol-3-phosphate acyltransferase epsilon (Agpat5, Q8CGN6); Phosphatidate cytidylyltransferase 2 (Cds2, Q99L43); Phosphatidate cytidylyltransferase 2 (Cds2, Q6NSU1); CDP-diacylglycerol--glycerol-3-phosphate 3-phosphatidyltransferase, mitochondrial (Pgs1, Q8BHF7); CDP-diacylglycerol--glycerol-3-phosphate 3-phosphatidyltransferase, mitochondrial (Pgs1, Q8R4R7); Phosphatidylglycerophosphatase and protein-tyrosine phosphatase 1 (Ptpmt1, Q66GT5); Phosphatidylglycerophosphatase and protein-tyrosine phosphatase 1 (Ptpmt1, Q9D622); Glycerol-3-phosphate acyltransferase; Cardiolipin synthase

Genes in the diagram:
Gpam, Crls1

Metabolites:
Anteisotridecanoyl-CoA; CDP-DG(a-15:0/a-15:0); Coenzyme A; Cytidine monophosphate; Cytidine triphosphate; Dihydroxyacetone phosphate; Glycerol 3-phosphate; Hydrogen Ion; NAD; NADH; PG(16:0/16:0); Phosphate; Pyrophosphate; Undecanoyl-CoA; Water

Reactions among these elements:
1. Dihydroxyacetone phosphate + NADH => Glycerol 3-phosphate + NAD; catalyst: Glycerol-3-phosphate dehydrogenase [NAD(+)], cytoplasmic (Gpd1)

References:
PMID 3027100, PMID 3755721, PMID 3015943, PMID 1721057, PMID 16682971, PMID 16141072